Pathway: Other types of O-glycan biosynthesis - Mycobacterium tuberculosis KZN 1435
KEGG pathway mtb00514
Organism: Mycobacterium tuberculosis KZN 1435 (Prokaryotes > Bacteria > Actinomycetota > Mycobacterium)
Derived from the reference map by orthology, which does not show that the pathway is active here.
Class: Metabolism > Glycan biosynthesis and metabolism

O-linked glycosylation is the attachment of monosaccharides to the hydroxyl groups of amino acids, mostly serine and threonine, and is found in eukaryotes, archaea and bacteria. O-glycans exhibit diverse types of modifications where the innermost monosaccharide is N-acetylgalactosamine (map00512), mannose in mammals (map00515), and others (this map) including N-acetylglucosamine, fucose, glucose, galactose, mannose in yeast and arabinose in plants.

## Reactions
* Dolichyl phosphate D-mannose + [Protein]-L-serine <=> Dolichyl phosphate + G13027 (R07620, EC 2.4.1.109). Catalysed by dolichyl-phosphate-mannose-protein mannosyltransferase: TBMG_02985.
